Glycerophospholipid metabolism in Filifactor alocis ATCC 35896
Subsystem of EMBL GEMs Filifactor alocis ATCC 35896, a genome-scale metabolic model of Filifactor alocis ATCC 35896. It holds 69 reactions and 10 genes.
The model file names no subsystems; reactions are grouped by the subsystem or pathway that their identifiers have in BiGG, VMH, KEGG or MetaCyc, so a group may be only a fragment of its pathway.

1. Acyl-(acyl carrier protein):phosphate acyltransferase (C12:0)
   Dodecanoyl-ACP (n-C12:0ACP) + H+ + Phosphate -> Acyl carrier protein + Dodecanoly-phosphate (n-C12:0)  (cytosol)
   Genes: plsX [WP_014262710_1]

2. Acyl-phosphate:glycerol-3-phosphate acyltransferase (C12:0)
   Dodecanoly-phosphate (n-C12:0) + Glycerol 3-phosphate -> 1-dodecanoyl-sn-glycerol 3-phosphate + H+ + Phosphate  (cytosol)
   Genes: plsY [WP_014262730_1]

3. 1-tetradecanoyl-sn-glycerol 3-phosphate O-acyltransferase (n-C12:0), EC 2.3.1.51
   1-dodecanoyl-sn-glycerol 3-phosphate + Dodecanoyl-ACP (n-C12:0ACP) -> Acyl carrier protein + 1,2-didodecanoyl-sn-glycerol 3-phosphate  (cytosol)

4. CDP-diacylglycerol synthetase (n-C12:0), EC 2.7.7.41
   CTP + H+ + 1,2-didodecanoyl-sn-glycerol 3-phosphate -> CDP-1,2-didodecanoylglycerol + Diphosphate  (cytosol)
   Genes: HMPREF0389_RS01515 [WP_014261977_1] or HMPREF0389_RS02625 [WP_014262181_1]

5. Phosphatidylserine syntase (n-C12:0), EC 2.7.8.8
   CDP-1,2-didodecanoylglycerol + L-Serine -> CMP + H+ + Phosphatidylserine (didodecanoyl, n-C12:0)  (cytosol)
   Genes: HMPREF0389_RS03160 [WP_014262287_1]

6. Phosphatidylserine decarboxylase (n-C12:0), EC 4.1.1.65
   H+ + Phosphatidylserine (didodecanoyl, n-C12:0) -> CO2 + Phosphatidylethanolamine (didodecanoyl, n-C12:0)  (cytosol)
   Genes: WP_083799667.1

7. Acyl-(acyl carrier protein):phosphate acyltransferase (C14:0)
   H+ + Myristoyl-ACP (n-C14:0ACP) + Phosphate -> Acyl carrier protein + Tetradecanoyl-phosphate (n-C14:0)  (cytosol)
   Genes: plsX [WP_014262710_1]

8. Acyl-phosphate:glycerol-3-phosphate acyltransferase (C14:0)
   Glycerol 3-phosphate + Tetradecanoyl-phosphate (n-C14:0) -> 1-tetradecanoyl-sn-glycerol 3-phosphate + H+ + Phosphate  (cytosol)
   Genes: plsY [WP_014262730_1]

9. 1-tetradecanoyl-sn-glycerol 3-phosphate O-acyltransferase (n-C14:0), EC 2.3.1.51
   1-tetradecanoyl-sn-glycerol 3-phosphate + Myristoyl-ACP (n-C14:0ACP) -> Acyl carrier protein + 1,2-ditetradecanoyl-sn-glycerol 3-phosphate  (cytosol)

10. CDP-diacylglycerol synthetase (n-C14:0), EC 2.7.7.41
   CTP + H+ + 1,2-ditetradecanoyl-sn-glycerol 3-phosphate -> CDP-1,2-ditetradecanoylglycerol + Diphosphate  (cytosol)
   Genes: HMPREF0389_RS01515 [WP_014261977_1] or HMPREF0389_RS02625 [WP_014262181_1]

11. Phosphatidylserine syntase (n-C14:0)
   CDP-1,2-ditetradecanoylglycerol + L-Serine -> CMP + H+ + Phosphatidylserine (ditetradecanoyl, n-C14:0)  (cytosol)
   Genes: HMPREF0389_RS03160 [WP_014262287_1]

12. Phosphatidylserine decarboxylase (n-C14:0)
   H+ + Phosphatidylserine (ditetradecanoyl, n-C14:0) -> CO2 + Phosphatidylethanolamine (ditetradecanoyl, n-C14:0)  (cytosol)
   Genes: WP_083799667.1

13. Acyl-(acyl carrier protein):phosphate acyltransferase (C14:1)
   H+ + Phosphate + Cis-tetradec-7-enoyl-[acyl-carrier protein] (n-C14:1) -> Acyl carrier protein + Tetradecanoyl-phosphate (n-C14:1)  (cytosol)
   Genes: plsX [WP_014262710_1]

14. Acylphosphatase (C14:1)
   H2O + Tetradecanoyl-phosphate (n-C14:1) -> 2 H+ + Phosphate + Tetradecenoate (n-C14:1)  (cytosol)

15. Acyl-(acyl carrier protein):phosphate acyltransferase (C16:0)
   H+ + Palmitoyl-ACP (n-C16:0ACP) + Phosphate -> Acyl carrier protein + Hexadecanoyl-phosphate (n-C16:0)  (cytosol)
   Genes: plsX [WP_014262710_1]

16. Acyl-phosphate:glycerol-3-phosphate acyltransferase (C16:0)
   Glycerol 3-phosphate + Hexadecanoyl-phosphate (n-C16:0) -> 1-hexadecanoyl-sn-glycerol 3-phosphate + H+ + Phosphate  (cytosol)
   Genes: plsY [WP_014262730_1]

17. 1-hexadecanoyl-sn-glycerol 3-phosphate O-acyltransferase (n-C16:0), EC 2.3.1.51
   1-hexadecanoyl-sn-glycerol 3-phosphate + Palmitoyl-ACP (n-C16:0ACP) -> Acyl carrier protein + 1,2-dihexadecanoyl-sn-glycerol 3-phosphate  (cytosol)
   Genes: WP_049770207.1

18. CDP-diacylglycerol synthetase (n-C16:0), EC 2.7.7.41
   CTP + H+ + 1,2-dihexadecanoyl-sn-glycerol 3-phosphate -> CDP-1,2-dihexadecanoylglycerol + Diphosphate  (cytosol)
   Genes: HMPREF0389_RS01515 [WP_014261977_1] or HMPREF0389_RS02625 [WP_014262181_1]

19. Phosphatidylserine syntase (n-C16:0), EC 2.7.8.8
   CDP-1,2-dihexadecanoylglycerol + L-Serine -> CMP + H+ + Phosphatidylserine (dihexadecanoyl, n-C16:0)  (cytosol)
   Genes: HMPREF0389_RS03160 [WP_014262287_1]

20. Phosphatidylserine decarboxylase (n-C16:0), EC 4.1.1.65
   H+ + Phosphatidylserine (dihexadecanoyl, n-C16:0) -> CO2 + Phosphatidylethanolamine (dihexadecanoyl, n-C16:0)  (cytosol)
   Genes: WP_083799667.1

21. Acyl-(acyl carrier protein):phosphate acyltransferase (C16:1)
   H+ + Cis-hexadec-9-enoyl-[acyl-carrier protein] (n-C16:1) + Phosphate -> Acyl carrier protein + Hexadecanoyl-phosphate (n-C16:1)  (cytosol)
   Genes: plsX [WP_014262710_1]

22. Acyl-phosphate:glycerol-3-phosphate acyltransferase (C16:1)
   Glycerol 3-phosphate + Hexadecanoyl-phosphate (n-C16:1) -> 1-hexadec-9-enoyl-sn-glycerol 3-phosphate + H+ + Phosphate  (cytosol)
   Genes: plsY [WP_014262730_1]

23. 1-hexadec-7-enoyl-sn-glycerol 3-phosphate O-acyltransferase (n-C16:1), EC 2.3.1.51
   1-hexadec-9-enoyl-sn-glycerol 3-phosphate + Cis-hexadec-9-enoyl-[acyl-carrier protein] (n-C16:1) -> Acyl carrier protein + 1,2-dihexadec-9-enoyl-sn-glycerol 3-phosphate  (cytosol)
   Genes: WP_049770207.1

24. CDP-diacylglycerol synthetase (n-C16:1), EC 2.7.7.41
   CTP + H+ + 1,2-dihexadec-9-enoyl-sn-glycerol 3-phosphate -> CDP-1,2-dihexadec-9-enoylglycerol + Diphosphate  (cytosol)
   Genes: HMPREF0389_RS01515 [WP_014261977_1] or HMPREF0389_RS02625 [WP_014262181_1]

25. Phosphatidylglycerol synthase (n-C16:1), EC 2.7.8.5
   CDP-1,2-dihexadec-9-enoylglycerol + Glycerol 3-phosphate -> CMP + H+ + Phosphatidylglycerophosphate (dihexadec-9-enoyl, n-C16:1)  (cytosol)
   Genes: pgsA [WP_014262239_1]

26. Phosphatidylglycerol phosphate phosphatase (n-C16:1), EC 3.1.3.27
   H2O + Phosphatidylglycerophosphate (dihexadec-9-enoyl, n-C16:1) -> Phosphatidylglycerol (dihexadec-9-enoyl, n-C16:1) + Phosphate  (cytosol)

27. Acyl-(acyl carrier protein):phosphate acyltransferase (C18:0)
   H+ + Octadecanoyl-ACP (n-C18:0ACP) + Phosphate -> Acyl carrier protein + Octadecanoyl-phosphate (n-C18:0)  (cytosol)
   Genes: plsX [WP_014262710_1]

28. Acyl-phosphate:glycerol-3-phosphate acyltransferase (C18:0)
   Glycerol 3-phosphate + Octadecanoyl-phosphate (n-C18:0) -> 1-octadecanoyl-sn-glycerol 3-phosphate + H+ + Phosphate  (cytosol)
   Genes: plsY [WP_014262730_1]

29. 1-octadecanoyl-sn-glycerol 3-phosphate O-acyltransferase (n-C18:0), EC 2.3.1.51
   1-octadecanoyl-sn-glycerol 3-phosphate + Octadecanoyl-ACP (n-C18:0ACP) -> Acyl carrier protein + 1,2-dioctadecanoyl-sn-glycerol 3-phosphate  (cytosol)
   Genes: WP_049770207.1

30. CDP-diacylglycerol synthetase (n-C18:0), EC 2.7.7.41
   CTP + H+ + 1,2-dioctadecanoyl-sn-glycerol 3-phosphate -> CDP-1,2-dioctadecanoylglycerol + Diphosphate  (cytosol)
   Genes: HMPREF0389_RS01515 [WP_014261977_1] or HMPREF0389_RS02625 [WP_014262181_1]

31. Phosphatidylserine syntase (n-C18:0), EC 2.7.8.8
   CDP-1,2-dioctadecanoylglycerol + L-Serine -> CMP + H+ + Phosphatidylserine (dioctadecanoyl, n-C18:0)  (cytosol)
   Genes: HMPREF0389_RS03160 [WP_014262287_1]

32. Phosphatidylserine decarboxylase (n-C18:0), EC 4.1.1.65
   H+ + Phosphatidylserine (dioctadecanoyl, n-C18:0) -> CO2 + Phosphatidylethanolamine (dioctadecanoyl, n-C18:0)  (cytosol)
   Genes: WP_083799667.1

33. Acyl-(acyl carrier protein):phosphate acyltransferase (C18:1)
   H+ + Cis-octadec-11-enoyl-[acyl-carrier protein] (n-C18:1) + Phosphate -> Acyl carrier protein + Octadecanoyl-phosphate (n-C18:1)  (cytosol)
   Genes: plsX [WP_014262710_1]

34. Acyl-phosphate:glycerol-3-phosphate acyltransferase (C18:1)
   Glycerol 3-phosphate + Octadecanoyl-phosphate (n-C18:1) -> 1-octadec-11-enoyl-sn-glycerol 3-phosphate + H+ + Phosphate  (cytosol)
   Genes: plsY [WP_014262730_1]

35. 1-octadec-7-enoyl-sn-glycerol 3-phosphate O-acyltransferase (n-C18:1), EC 2.3.1.51
   1-octadec-11-enoyl-sn-glycerol 3-phosphate + Cis-octadec-11-enoyl-[acyl-carrier protein] (n-C18:1) -> Acyl carrier protein + 1,2-dioctadec-11-enoyl-sn-glycerol 3-phosphate  (cytosol)
   Genes: WP_049770207.1

36. CDP-diacylglycerol synthetase (n-C18:1), EC 2.7.7.41
   CTP + H+ + 1,2-dioctadec-11-enoyl-sn-glycerol 3-phosphate -> CDP-1,2-dioctadec-11-enoylglycerol + Diphosphate  (cytosol)
   Genes: HMPREF0389_RS01515 [WP_014261977_1] or HMPREF0389_RS02625 [WP_014262181_1]

37. Phosphatidylserine syntase (n-C18:1), EC 2.7.8.8
   CDP-1,2-dioctadec-11-enoylglycerol + L-Serine -> CMP + H+ + Phosphatidylserine (dioctadec-11-enoyl, n-C18:1)  (cytosol)
   Genes: HMPREF0389_RS03160 [WP_014262287_1]

38. Phosphatidylserine decarboxylase (n-C18:1), EC 4.1.1.65
   H+ + Phosphatidylserine (dioctadec-11-enoyl, n-C18:1) -> CO2 + Phosphatidylethanolamine (dioctadec-11-enoyl, n-C18:1)  (cytosol)
   Genes: WP_083799667.1

39. Lysophospholipase L2 (2-acylglycerophosphotidate, n-C12:0), EC 3.1.1.5
   2-dodecanoyl-sn-glycerol 3-phosphate + H2O -> Dodecanoate (n-C12:0) + Glycerol 3-phosphate + 2 H+  (cytosol)

40. Glycerol-3-phosphate acyltransferase (C12:0), EC 2.3.1.15
   Dodecanoyl-ACP (n-C12:0ACP) + Glycerol 3-phosphate -> 1-dodecanoyl-sn-glycerol 3-phosphate + Acyl carrier protein  (cytosol)
   Genes: plsX [WP_014262710_1]

41. Glycerol-3-phosphate acyltransferase (C14:0), EC 2.3.1.15
   Glycerol 3-phosphate + Myristoyl-ACP (n-C14:0ACP) -> 1-tetradecanoyl-sn-glycerol 3-phosphate + Acyl carrier protein  (cytosol)
   Genes: plsX [WP_014262710_1]

42. Glycerol-3-phosphate acyltransferase (C16:0), EC 2.3.1.15
   Glycerol 3-phosphate + Palmitoyl-ACP (n-C16:0ACP) -> 1-hexadecanoyl-sn-glycerol 3-phosphate + Acyl carrier protein  (cytosol)
   Genes: plsX [WP_014262710_1]

43. Glycerol-3-phosphate acyltransferase (C16:1), EC 2.3.1.15
   Glycerol 3-phosphate + Cis-hexadec-9-enoyl-[acyl-carrier protein] (n-C16:1) -> 1-hexadec-9-enoyl-sn-glycerol 3-phosphate + Acyl carrier protein  (cytosol)
   Genes: plsX [WP_014262710_1]

44. Glycerol-3-phosphate acyltransferase (C18:0), EC 2.3.1.15
   Glycerol 3-phosphate + Octadecanoyl-ACP (n-C18:0ACP) -> 1-octadecanoyl-sn-glycerol 3-phosphate + Acyl carrier protein  (cytosol)
   Genes: plsX [WP_014262710_1]

45. Glycerol-3-phosphate acyltransferase (C18:1), EC 2.3.1.15
   Glycerol 3-phosphate + Cis-octadec-11-enoyl-[acyl-carrier protein] (n-C18:1) -> 1-octadec-11-enoyl-sn-glycerol 3-phosphate + Acyl carrier protein  (cytosol)
   Genes: plsX [WP_014262710_1]

46. Glycerol-3-phosphate dehydrogenase (NAD), EC 1.1.1.94
   Glycerol 3-phosphate + NAD+ <-> Dihydroxyacetone phosphate + H+ + NADH  (cytosol)
   Genes: HMPREF0389_RS05970 [WP_014262729_1]

47. Lysophospholipase L2 (2-acylglycerophosphotidate, n-C14:0), EC 3.1.1.5
   2-tetradecanoyl-sn-glycerol 3-phosphate + H2O -> Glycerol 3-phosphate + 2 H+ + Tetradecanoate (n-C14:0)  (cytosol)

48. Lysophospholipase L2 (2-acylglycerophosphotidate, n-C16:0), EC 3.1.1.5
   2-hexadecanoyl-sn-glycerol 3-phosphate + H2O -> Glycerol 3-phosphate + 2 H+ + Hexadecanoate (n-C16:0)  (cytosol)

49. Lysophospholipase L2 (2-acylglycerophosphotidate, n-C16:1)
   2-hexadec-9-enoyl-sn-glycerol 3-phosphate + H2O -> Glycerol 3-phosphate + 2 H+ + Hexadecenoate (n-C16:1)  (cytosol)

50. Lysophospholipase L2 (2-acylglycerophosphotidate, n-C18:1)
   2-octadec-11-enoyl-sn-glycerol 3-phosphate + H2O -> Glycerol 3-phosphate + 2 H+ + Octadecenoate (n-C18:1)  (cytosol)

51. Lysophospholipase L2 (2-acylglycerophosphoethanolamine, n-C18:0), EC 3.1.1.5
   2-Acyl-sn-glycero-3-phosphoethanolamine (n-C18:0) + H2O -> Sn-Glycero-3-phosphoethanolamine + H+ + Octadecanoate (n-C18:0)  (cytosol)
   Genes: HMPREF0389_RS00450 [WP_014261770_1]

52. Glycerophosphodiester phosphodiesterase (Glycerophosphoethanolamine), EC 3.1.4.46
   Sn-Glycero-3-phosphoethanolamine + H2O -> Ethanolamine + Glycerol 3-phosphate + H+  (cytosol)

53. Phospholipase A1 (phosphatidate, n-C12:0) (periplasm), EC 3.1.1.32
   H2O + 1,2-didodecanoyl-sn-glycerol 3-phosphate -> 2-dodecanoyl-sn-glycerol 3-phosphate + Dodecanoate (n-C12:0)  (periplasm)

54. Phospholipase A1 (phosphatidate, n-C14:0) (periplasm), EC 3.1.1.32
   H2O + 1,2-ditetradecanoyl-sn-glycerol 3-phosphate -> 2-tetradecanoyl-sn-glycerol 3-phosphate + Tetradecanoate (n-C14:0)  (periplasm)

55. Phospholipase A1 (phosphatidate, n-C16:0) (periplasm), EC 3.1.1.32
   H2O + 1,2-dihexadecanoyl-sn-glycerol 3-phosphate -> 2-hexadecanoyl-sn-glycerol 3-phosphate + Hexadecanoate (n-C16:0)  (periplasm)

56. Phospholipase A1 (phosphatidate, n-C18:1) (periplasm)
   H2O + 1,2-dioctadec-11-enoyl-sn-glycerol 3-phosphate -> 2-octadec-11-enoyl-sn-glycerol 3-phosphate + Octadecenoate (n-C18:1)  (periplasm)

57. Phospholipase A1 (phosphatidylethanolamine, n-C18:0) (periplasm), EC 3.1.1.32
   H2O + Phosphatidylethanolamine (dioctadecanoyl, n-C18:0) -> 2-Acyl-sn-glycero-3-phosphoethanolamine (n-C18:0) + H+ + Octadecanoate (n-C18:0)  (periplasm)

58. Phospholipase A2 (phosphatidylethanolamine, n-C12:0) (periplasm)
   H2O + Phosphatidylethanolamine (didodecanoyl, n-C12:0) -> 1-Acyl-sn-glycero-3-phosphoethanolamine (n-C12:0) + Dodecanoate (n-C12:0) + H+  (periplasm)

59. Lysophospholipase L1 (2-acylglycerophosphoethanolamine, n-C12:0) (periplasm)
   1-Acyl-sn-glycero-3-phosphoethanolamine (n-C12:0) + H2O -> Dodecanoate (n-C12:0) + Sn-Glycero-3-phosphoethanolamine + H+  (periplasm)

60. Phospholipase A2 (phosphatidylethanolamine, n-C14:0) (periplasm)
   H2O + Phosphatidylethanolamine (ditetradecanoyl, n-C14:0) -> 1-Acyl-sn-glycero-3-phosphoethanolamine (n-C14:0) + H+ + Tetradecanoate (n-C14:0)  (periplasm)

61. Lysophospholipase L1 (2-acylglycerophosphoethanolamine, n-C14:0) (periplasm)
   1-Acyl-sn-glycero-3-phosphoethanolamine (n-C14:0) + H2O -> Sn-Glycero-3-phosphoethanolamine + H+ + Tetradecanoate (n-C14:0)  (periplasm)

62. Phospholipase A2 (phosphatidylethanolamine, n-C16:0) (periplasm)
   H2O + Phosphatidylethanolamine (dihexadecanoyl, n-C16:0) -> 1-Acyl-sn-glycero-3-phosphoethanolamine (n-C16:0) + H+ + Hexadecanoate (n-C16:0)  (periplasm)

63. Lysophospholipase L1 (2-acylglycerophosphoethanolamine, n-C16:0) (periplasm)
   1-Acyl-sn-glycero-3-phosphoethanolamine (n-C16:0) + H2O -> Sn-Glycero-3-phosphoethanolamine + H+ + Hexadecanoate (n-C16:0)  (periplasm)

64. Phospholipase A2 (phosphatidylethanolamine, n-C18:1) (periplasm)
   H2O + Phosphatidylethanolamine (dioctadec-11-enoyl, n-C18:1) -> 1-Acyl-sn-glycero-3-phosphoethanolamine (n-C18:1) + H+ + Octadecenoate (n-C18:1)  (periplasm)

65. Lysophospholipase L1 (2-acylglycerophosphoethanolamine, n-C18:1) (periplasm)
   1-Acyl-sn-glycero-3-phosphoethanolamine (n-C18:1) + H2O -> Sn-Glycero-3-phosphoethanolamine + H+ + Octadecenoate (n-C18:1)  (periplasm)

66. Sulfite reductase
   5 H+ + 3 NADH + Sulfite -> 3 H2O + Hydrogen sulfide + 3 NAD+  (cytosol)

67. Cardiolipin hydrolase (periplasm, n-C16:1)
   Cardiolipin (tetrahexadec-9-enoyl, n-C16:1) + H2O -> H+ + 1,2-dihexadec-9-enoyl-sn-glycerol 3-phosphate + Phosphatidylglycerol (dihexadec-9-enoyl, n-C16:1)  (periplasm)

68. Phospholipase A1 (phosphatidate, n-C16:1) (periplasm)
   H2O + 1,2-dihexadec-9-enoyl-sn-glycerol 3-phosphate -> 2-hexadec-9-enoyl-sn-glycerol 3-phosphate + Hexadecenoate (n-C16:1)  (periplasm)

69. Cardiolipin synthase (periplasmic, n-C16:1)
   2 Phosphatidylglycerol (dihexadec-9-enoyl, n-C16:1) <-> Cardiolipin (tetrahexadec-9-enoyl, n-C16:1) + Glycerol  (periplasm)